# Glycine, serine and threonine metabolism - Nocardioides sp. LMS-CY
KEGG pathway nocl00260
Organism: Nocardioides sp. LMS-CY (Prokaryotes > Bacteria > Actinomycetota > Nocardioides)
Derived from the reference map by orthology, which does not show that the pathway is active here.
Only part of this genome's gene assignments is listed here.
Class: Metabolism > Amino acid metabolism

Glycine cleavage system (module M00621, complete in this genome)
(1) Glycine + Lipoylprotein <=> [Protein]-S8-aminomethyldihydrolipoyllysine + CO2 (R03425, EC 1.4.4.2). Catalysed by glycine cleavage system P protein (glycine dehydrogenase): gcvP (KM427_00700), gcvP (KM427_12845).
(2) [Protein]-S8-aminomethyldihydrolipoyllysine + Tetrahydrofolate <=> Dihydrolipoylprotein + 5,10-Methylenetetrahydrofolate + Ammonia (R04125, EC 2.1.2.10). Catalysed by glycine cleavage system T protein (aminomethyltransferase): gcvT (KM427_00705), gcvT (KM427_15685).
(3) Dihydrolipoylprotein => Lipoylprotein. Dihydrolipoylprotein + NAD+ <=> Lipoylprotein + NADH + H+ (R03815, EC 1.8.1.4). Catalysed by dihydrolipoyl dehydrogenase: lpdA (KM427_15700), lpdA (KM427_15950), lpdA (KM427_19520).
(4) From the substrate of step 2: Glycine + Tetrahydrofolate => Ammonia + 5,10-Methylenetetrahydrofolate. Glycine + Tetrahydrofolate + NAD+ <=> 5,10-Methylenetetrahydrofolate + Ammonia + CO2 + NADH + H+ (R01221, EC 1.4.1.27). Catalysed by glycine cleavage system P protein (glycine dehydrogenase): gcvP; dihydrolipoyl dehydrogenase: lpdA; glycine cleavage system T protein (aminomethyltransferase): gcvT; glycine cleavage system H protein: gcvH (KM427_00710), gcvH (KM427_12820).

Serine biosynthesis, glycerate-3P => serine (module M00020, partly present)
(1) 3-Phospho-D-glycerate <=> 3-Phosphonooxypyruvate. 3-Phospho-D-glycerate + NAD+ <=> 3-Phosphonooxypyruvate + NADH + H+ (R01513, EC 1.1.1.95). Catalysed by D-3-phosphoglycerate dehydrogenase / 2-oxoglutarate reductase: serA (KM427_17940), serA (KM427_22000).
(2) 3-Phosphonooxypyruvate <=> O-Phospho-L-serine. Reaction R04173.
(3) O-Phospho-L-serine => L-Serine. O-Phospho-L-serine + H2O <=> L-Serine + Orthophosphate (R00582, EC 3.1.3.3). Catalysed by phosphoserine phosphatase: serB (KM427_13700).

Further reactions
* Glycine <=> L-Serine. 5,10-Methylenetetrahydrofolate + Glycine + H2O <=> Tetrahydrofolate + L-Serine (R00945, EC 2.1.2.1). Catalysed by glycine hydroxymethyltransferase: KM427_05260.
* L-Serine => Pyruvate. L-Serine <=> Pyruvate + Ammonia (R00220, EC 4.3.1.19). Catalysed by threonine dehydratase: ilvA (KM427_21845).
* L-Serine + L-Homocysteine => L-Cystathionine. L-Serine + L-Homocysteine <=> L-Cystathionine + H2O (R01290, EC 4.2.1.22). Catalysed by cystathionine beta-synthase: KM427_20990.
* Choline => Betaine aldehyde. Choline + Acceptor <=> Betaine aldehyde + Reduced acceptor (R01025, EC 1.1.99.1). Catalysed by choline dehydrogenase: betA (KM427_01430).
* Aminoacetone => Methylglyoxal. Aminoacetone + H2O + Oxygen <=> Methylglyoxal + Ammonia + Hydrogen peroxide (R02529, EC 1.4.3.4). Catalysed by monoamine oxidase: KM427_05690.
* L-Threonine => 2-Oxobutanoate. L-Threonine <=> 2-Oxobutanoate + Ammonia (R00996, EC 4.3.1.19). Catalysed by threonine dehydratase: ilvA.
* L-Serine => L-Cysteine. L-Serine + Hydrogen sulfide <=> L-Cysteine + H2O (R00891, EC 4.2.1.22). Catalysed by cystathionine beta-synthase: KM427_20990.

Modules complete in this genome
* Glycine cleavage system (M00621)
